One subsystem of AGORA 1.03 Bifidobacterium ruminantium DSM 6489, a genome-scale metabolic model of Bifidobacterium ruminantium DSM 6489: 16 reactions and 12 genes.

1. acetaldehyde dehydrogenase (acetylating), EC 1.2.1.10
   acetaldehyde + CoA + NAD+ ⇌ Acetyl-CoA + H+ + NADH  (cytosol)
   Genes: g.239970.CDS.1496

2. Acetyl-CoA:carbon-dioxide ligase (ADP-forming)
   Acetyl-CoA + Carboxybiotin-carboxyl-carrier protein → Holocarboxylase (biotin covalent bound to Lys residue of apoC) + Malonyl-CoA  (cytosol)
   Genes: g.239970.CDS.1686 and g.239970.CDS.1686

3. phosphotransacetylase, EC 2.3.1.8
   Acetyl-CoA + phosphate ⇌ Acetyl phosphate + CoA  (cytosol)
   Genes: g.239970.CDS.443

4. acetate kinase, EC 2.7.2.1, 2.7.2.15
   acetate + ATP ⇌ Acetyl phosphate + ADP  (cytosol)
   Genes: g.239970.CDS.844

5. acylphosphatase (2), EC 3.6.1.7
   Acetyl phosphate + H2O → acetate + H+ + phosphate  (cytosol)
   Genes: g.239970.CDS.23

6. 2-Oxogluterate synthase
   CO2 + NADH + Succinyl-CoA → 2-Oxoglutarate + CoA + NAD+  (cytosol)
   Genes: g.239970.CDS.810

7. alcohol dehydrogenase (glycerol), EC 1.1.1.21, 1.1.1.72
   D-Glyceraldehyde + H+ + NADH ⇌ Glycerol + NAD+  (cytosol)
   Genes: g.239970.CDS.1496

8. D-Lactate dehydrogenase irreversible
   2 Ferricytochrome c + (R)-lactate → 2 Ferrocytochrome C + 2 H+ + pyruvate  (cytosol)
   Genes: g.239970.CDS.640

9. D-Lactate Dehydrogenase, EC 1.1.1.28
   (R)-lactate + NAD+ ⇌ H+ + NADH + pyruvate  (cytosol)
   Genes: g.239970.CDS.640 or g.239970.CDS.640

10. pyruvate formate lyase, EC 2.3.1.54
   CoA + pyruvate → Acetyl-CoA + Formate  (cytosol)
   Genes: g.239970.CDS.29 or g.239970.CDS.489

11. Lactaldehyde reductase (glycolaldehyde)
   glycolaldehyde + H+ + NADH ⇌ 1,2-Ethanediol + NAD+  (cytosol)
   Genes: g.239970.CDS.1689

12. D-lactate dehydrogenase
   (R)-lactate + Ubiquinone-8 → pyruvate + Ubiquinol-8  (cytosol)
   Genes: g.239970.CDS.640

13. L-Lactate dehydrogenase, irreversible
   2 Ferricytochrome c + (S)-lactate → 2 Ferrocytochrome C + 2 H+ + pyruvate  (cytosol)
   Genes: g.239970.CDS.186

14. L-Lactate dehydrogenase (ubiquinone), EC 1.1.2.3
   (S)-lactate + Ubiquinone-8 → pyruvate + Ubiquinol-8  (cytosol)
   Genes: g.239970.CDS.186

15. L-Lactate dehydrogenase (menaquinone), EC 1.1.2.3
   (S)-lactate + Menaquinone 8 → Menaquinol 8 + pyruvate  (cytosol)
   Genes: g.239970.CDS.186

16. phosphoenolpyruvate carboxylase, EC 4.1.1.31
   CO2 + H2O + Phosphoenolpyruvate → H+ + Oxaloacetate + phosphate  (cytosol)
   Genes: g.239970.CDS.1008

Genes: g.239970.CDS.1496, g.239970.CDS.1686, g.239970.CDS.844, g.239970.CDS.23, g.239970.CDS.810, g.239970.CDS.640, g.239970.CDS.1689, g.239970.CDS.186, g.239970.CDS.29, g.239970.CDS.489, g.239970.CDS.1008, g.239970.CDS.443

Subsystem: Pyruvate metabolism